# Oxidative phosphorylation - Streptococcus pneumoniae SPN034156 (serotype 3)
KEGG pathway spne00190
Organism: Streptococcus pneumoniae SPN034156 (serotype 3) (Prokaryotes > Bacteria > Bacilli > Streptococcus)
Genes are placed on KEGG's reference pathway by orthology. The organism may not use every step.
Class: Metabolism > Energy metabolism

Genes
* atpB (SPN034156_04130): F-type H+-transporting ATPase subunit a [K02108]
* atpF (SPN034156_04120): F-type H+-transporting ATPase subunit b [K02109]
* atpE (SPN034156_04140): F-type H+-transporting ATPase subunit c [K02110]
* atpA (SPN034156_04100): ATP synthase alpha chain [K02111; EC 7.1.2.2, 7.2.2.1]
* atpD (SPN034156_04080): ATP synthase beta chain [K02112; EC 7.1.2.2, 7.2.2.1]
* atpH (SPN034156_04110): F-type H+-transporting ATPase subunit delta [K02113]
* atpC (SPN034156_04070): F-type H+-transporting ATPase subunit epsilon [K02114]
* atpG (SPN034156_04090): F-type H+-transporting ATPase subunit gamma [K02115]
* ppaC (SPN034156_04330): manganese-dependent inorganic pyrophosphatase [K15986; EC 3.6.1.1]

Modules complete in this genome
* F-type ATPase, prokaryotes and chloroplasts (M00157)
